Gut microbiome atlas model msp_0686: Reactions with no subsystem (part 2 of 2)
Organism: [Ruminococcus] sp. CAG:382 (metagenomic species pangenome msp_0686)
389 reactions.

- H2O + GA1 -> Galactose + GA2 in the cytosol. Gal-beta1->3GalNAc-beta1->4Gal-beta1->4Glc-beta1->1'Cer (EC 3.2.1.23), no gene assigned.
- H2O + GA2 -> N-Acetyl-D-chondrosamine + LacCer in the cytosol. beta-D-Galactosyl-1,4-beta-D-glucosylceramide (EC 3.2.1.52), no gene assigned.
- trans-3-Chloro-2-propene-1-ol -> 2 H+ + 3-Chloroallyl aldehyde in the cytosol. rxn03548 (EC 1.1.1.1), no gene assigned.
- cis-3-Chloro-2-propene-1-ol -> 2 H+ + 3-Chloroallyl aldehyde in the cytosol. rxn03549 (EC 1.1.1.1), no gene assigned.
- H2O + 2-Hydroxy-5-methyl-cis,cis-muconic semialdehyde -> Formate + H+ + 2-Oxohex-trans-4-enoate in the cytosol. 2-Hydroxy-5-methyl-cis,cis-muconic semialdehyde formylhydrolase (EC 3.7.1.9), no gene assigned.
- H2O + Formyl-L-methionyl peptide <-> Formate + H+ + Methionyl peptide in the cytosol. Formyl-L-methionyl peptide amidohydrolase (EC 3.5.1.88), no gene assigned.
- Isopentenyldiphosphate + all-trans-Hexaprenyl diphosphate -> PPi + all-trans-Heptaprenyl diphosphate in the cytosol. trans-hexaprenyltranstransferase (EC 2.5.1.30), no gene assigned.
- Isopentenyldiphosphate + all-trans-Heptaprenyl diphosphate -> PPi + Farnesylfarnesylgeraniol in the cytosol. rxn12008 (EC 2.5.1.-), no gene assigned.
- Isopentenyldiphosphate + Farnesylfarnesylgeraniol -> PPi + Solanesyl diphosphate in the cytosol. (E)-octaprenyl-diphosphate:isopentenyl-diphosphate (EC 2.5.1.11), no gene assigned.
- Isopentenyldiphosphate + Solanesyl diphosphate -> PPi + all trans Decaprenyl diphosphate in the cytosol. (E)-nonaprenyl-diphosphate:isopentenyl-diphosphatenonaprenyltranstransferase (EC 2.5.1.-), no gene assigned.
- Isopentenyldiphosphate + all trans Decaprenyl diphosphate -> PPi + Bactoprenyl diphosphate in the cytosol. di-trans,poly-cis-decaprenyl-diphosphate:isopentenyl-diphosphate (EC 2.5.1.31), no gene assigned.
- Undecaprenyl-diphospho-N-acetylmuramoyl--N-acetylglucosamine-L-ala-D-glu-meso-2-6-diaminopimeloyl-D-ala-D-ala + two linked disacharide pentapeptide murein units (uncrosslinked, middle of chain) <-> Bactoprenyl diphosphate + three linked disacharide pentapeptide murein units (uncrosslinked, middle of chain) in the cytosol. murein polymerizing transglycosylase 2 (three linked units), no gene assigned.
- three linked disacharide pentapeptide murein units (uncrosslinked, middle of chain) <-> 2 D-Alanine + three disacharide linked murein units (pentapeptide crosslinked tetrapeptide (A2pm->D-ala) tetrapeptide corsslinked tetrapeptide (A2pm->D-ala)) (middle of chain) in the cytosol. murein crosslinking transpeptidase 1A:(A2pm->D-ala) (periplasm), no gene assigned.
- H2O + two disacharide linked murein units, pentapeptide crosslinked tetrapeptide (A2pm->D-ala) (middle of chain) <-> D-Alanine + two disacharide linked murein units, tetrapeptide corsslinked tetrapeptide (A2pm->D-ala) (middle of chain) in the cytosol. murein D,D-carboxypeptidase (murein5px4p) (periplasm) (EC 3.4.16.4), no gene assigned.
- H2O + three disacharide linked murein units (pentapeptide crosslinked tetrapeptide (A2pm->D-ala) tetrapeptide corsslinked tetrapeptide (A2pm->D-ala)) (middle of chain) <-> D-Alanine + three disacharide linked murein units (tetrapeptide crosslinked tetrapeptide (A2pm->D-ala) & tetrapeptide corsslinked tetrapeptide (A2pm->D-ala)) (middle of chain) in the cytosol. murein D,D-carboxypeptidase (murein5px4px4p) (periplasm) (EC 3.4.16.4), no gene assigned.
- H2O + two linked disacharide pentapeptide murein units (uncrosslinked, middle of chain) <-> D-Alanine + two linked disacharide pentapeptide and tetrapeptide murein units (uncrosslinked, middle of chain) in the cytosol. murein D,D-carboxypeptidase (murein5p5p) (periplasm) (EC 3.4.16.4), no gene assigned.
- H2O + two linked disacharide pentapeptide and tetrapeptide murein units (uncrosslinked, middle of chain) <-> D-Alanine + two linked disacharide tetrapeptide murein units (uncrosslinked, middle of chain) in the cytosol. murein D,D-carboxypeptidase (murein5p4p) (periplasm) (EC 3.4.16.4), no gene assigned.
- H2O + two linked disacharide pentapeptide and tripeptide murein units (uncrosslinked, middle of chain) <-> D-Alanine + two linked disacharide tetrapeptide and tripeptide murein units (uncrosslinked, middle of chain) in the cytosol. murein D,D-carboxypeptidase (murein5p3p) (periplasm) (EC 3.4.16.4), no gene assigned.
- H2O + two linked disacharide tetrapeptide and tripeptide murein units (uncrosslinked, middle of chain) <-> D-Alanine + two linked disacharide tripeptide murein units (uncrosslinked, middle of chain) in the cytosol. murein L,D-carboxypeptidase (murein4p3p) (periplasm) (EC 3.4.17.13), no gene assigned.
- H2O + two disacharide linked murein units, pentapeptide crosslinked tetrapeptide (A2pm->D-ala) (middle of chain) <-> two linked disacharide pentapeptide and tetrapeptide murein units (uncrosslinked, middle of chain) in the cytosol. murein D,D-endopeptidase (murein5px4p) (periplasm), no gene assigned.
- Undecaprenylphosphate + UDP-N-acetylmuramoyl-L-alanyl-D-glutamyl-L-lysyl-D-alanyl-D-alanine <-> UMP + N-acetylmuramoyl-L-alanyl-D-glutamyl-L-lysyl-D-alanyl-D-alanine-diphosphoundecaprenol in the cytosol. UDPMurAc(oyl-L-Ala-D-gamma-Glu-L-Lys-D-Ala-D-Ala):undecaprenyl- (EC 2.7.8.13), no gene assigned.
- UDP-N-acetylglucosamine + N-acetylmuramoyl-L-alanyl-D-glutamyl-L-lysyl-D-alanyl-D-alanine-diphosphoundecaprenol <-> UDP + Undecaprenyl-diphospho-N-acetylmuramoyl-(N-acetylglucosamine)-L-alanyl-D-glutamyl-L-lysyl-D-alanyl-D-alanine in the cytosol. UDP-N-acetylglucosamine-N-acetylmuramyl-(pentapeptide)pyrophosphoryl-undecaprenol N-acetylglucosamine transferase (EC 2.4.1.227), no gene assigned.
- ATP + NH3 + Undecaprenyl-diphospho-N-acetylmuramoyl-(N-acetylglucosamine)-L-alanyl-D-glutamyl-L-lysyl-D-alanyl-D-alanine -> ADP + Phosphate + H+ + Undecaprenyl-diphospho-N-acetylmuramoyl-(N-acetylglucosamine)-L-alanyl-D-glutaminyl-L-lysyl-D-alanyl-D-alanine in the cytosol. Undecaprenyl-diphospho-N-acetylmuramoyl-(N-acetylglucosamine)- (EC 6.3.1.2), no gene assigned.
- NADP + (S)-3-Sulfolactate <-> NADPH + H+ + 3-Sulfopyruvate in the cytosol. (R)-2-Hydroxyacid:NADP+ oxidoreductase (EC 1.1.1.272), no gene assigned.
- ATP + CoA + H+ + fa1 -> PPi + AMP + fa1coa in the cytosol. FACOAL140(ISO) (EC 6.2.1.3), no gene assigned.
- ATP + CoA + H+ + fa4 -> PPi + AMP + fa4coa in the cytosol. FACOAL150(anteiso) (EC 6.2.1.3), no gene assigned.
- ATP + CoA + H+ + fa3 -> PPi + AMP + fa3coa in the cytosol. FACOAL150(ISO) (EC 6.2.1.3), no gene assigned.
- ATP + CoA + H+ + fa6 -> PPi + AMP + fa6coa in the cytosol. FACOAL160(ISO) (EC 6.2.1.3), no gene assigned.
- ATP + CoA + H+ + fa12 -> PPi + AMP + fa12coa in the cytosol. FACOAL170(anteiso) (EC 6.2.1.3), no gene assigned.
- ATP + CoA + H+ + fa11 -> PPi + AMP + fa11coa in the cytosol. FACOAL170(ISO) (EC 6.2.1.3), no gene assigned.
- H2S2O3 + O-Acetyl-L-serine + trdrd -> Acetate + Sulfite + L-Cysteine + trdox in the cytosol. cysteine synthase (Thiosulfate) (EC 4.2.99.8, 2.5.1.47, 2.5.1.49), no gene assigned.
- Succinate + Cystathionine <-> L-Cysteine + O-Succinyl-L-homoserine in the cytosol. O-Succinyl-L-homoserine succinate-lyase (adding cysteine) (EC 2.5.1.48, 4.2.99.9), no gene assigned.
- H2O2 + 2 Cl- + 2 RH <-> 2 H2O + 2 RCl in the cytosol. Chloride:hydrogen-peroxide oxidoreductase (EC 1.11.1.10), no gene assigned.
- NADH + NH3 + 2-Oxo acid -> H2O + NAD + alpha-Amino acid in the cytosol. rxn05778 (EC 1.4.1.1, 1.4.1.2, 1.4.1.3, 1.4.1.4, 1.4.1.5, 1.4.1.7, 1.4.1.8, 1.4.1.9, 1.4.1.10, 1.4.1.12, 1.4.1.15, 1.4.1.19, 1.4.1.20), no gene assigned.
- NADPH + NH3 + 2-Oxo acid -> H2O + NADP + alpha-Amino acid in the cytosol. rxn05779 (EC 1.4.1.1, 1.4.1.2, 1.4.1.3, 1.4.1.4, 1.4.1.5, 1.4.1.7, 1.4.1.8, 1.4.1.9, 1.4.1.10, 1.4.1.12, 1.4.1.15, 1.4.1.19, 1.4.1.20), no gene assigned.
- NADH + H+ + Ketone -> NAD + Secondary alcohol in the cytosol. Secondary_alcohol:NAD+ oxidoreductase (EC 1.1.1.1), no gene assigned.
- H2O + Phosphate monoester -> Phosphate + Alcohol + H+ in the cytosol. Orthophosphoric-monoester phosphohydrolase (alkaline optimum) (EC 3.1.3.1, 3.1.3.2), no gene assigned.
- 2 H2O + Lecithin -> 2 Carboxylic acid + 2 H+ + Glycerophosphocholine in the cytosol. 2-Lysophosphatidylcholine acylhydrolase (EC 3.1.1.5), no gene assigned.
- NADH + H+ + trans-2,3-Dehydroacyl-[acyl-carrier protein] -> NAD + Acyl-[acyl-carrier protein] in the cytosol. acyl-[acyl-carrier-protein]:NAD+ oxidoreductase (EC 1.3.1.9), no gene assigned.
- NADH + H+ + Q -> NAD + QH2 in the cytosol. NADH:ubiquinone oxidoreductase (EC 1.6.5.3), no gene assigned.
- S-Adenosyl-L-methionine + DNA adenine -> S-Adenosyl-homocysteine + H+ + DNA 6-methylaminopurine in the cytosol. rxn06285 (EC 2.1.1.72), no gene assigned.
- S-Adenosyl-L-methionine + DNA cytosine -> S-Adenosyl-homocysteine + H+ + DNA N4-methylcytosine in the cytosol. S-Adenosyl-L-methionine:DNA-cytosine N-methyltransferase (EC 2.1.1.113), no gene assigned.
- tRNA uridine -> tRNA pseudouridine in the cytosol. tRNA-uridine uracilmutase (EC 5.4.99.12), no gene assigned.
- H2O + alpha-L-Fucoside -> Alcohol + L-Fucose in the cytosol. alpha-L-fucoside fucohydrolase (EC 3.2.1.51), no gene assigned.
- S-Adenosyl-L-methionine + Phospholipid olefinic fatty acid -> S-Adenosyl-homocysteine + H+ + Phospholipid cyclopropane fatty acid in the cytosol. S-Adenosyl-L-methionine:unsaturated-phospholipid methyltransferase (EC 2.1.1.79), no gene assigned.
- Base Q + tRNA guanine -> H+ + Guanine + tRNA queuine in the cytosol. tRNA-guanine:queuine tRNA-ribosyltransferase (EC 2.4.2.29), no gene assigned.
- H2O + N-Substituted aminoacyl-tRNA -> H+ + tRNA + N-Substituted amino acid in the cytosol. Aminoacyl-tRNA aminoacylhydrolase (EC 3.1.1.29), no gene assigned.
- Ribonucleoside triphosphate + trdrd -> H2O + 2'-Deoxyribonucleoside triphosphate + trdox in the cytosol. 2'-Deoxyribonucleoside triphosphate:oxydized-thioredoxin (EC 1.17.4.2), no gene assigned.
- H2O + DGDG -> Galactose + MGDG in the cytosol. Digalactosyl-diacylglycerol galactohydrolase (EC 3.2.1.22), no gene assigned.
- ATP + H+ + BIOT + Apo-[acetyl-CoA carboxylase] -> PPi + AMP + Holo-[acetyl-CoA carboxylase] in the cytosol. Biotin:apo-[acetyl-CoA:carbondioxide ligase (ADP-forming)] ligase (EC 6.3.4.15), no gene assigned.
- UDP-N-acetyl-D-galactosamine + D-Glucuronyl-N-acetyl-1,3-beta-D-galactosaminylproteoglycan <-> UDP + N-Acetyl-beta-D-galactosaminyl-1,4-beta-D-glucuronyl-N-acetyl-1,3- beta-D-galactosaminylproteoglycan in the cytosol. UDP-N-acetyl-D-galactosamine:D-glucuronyl-N-acetyl-1,3-beta-D- (EC 2.4.1.175), no gene assigned.
- H2O + GM1 -> Galactose + GM2 in the cytosol. D-Galactosyl-N-acetyl-D-galactosaminyl-(N-acetylneuraminyl)-D- (EC 3.2.1.23), no gene assigned.
- S-Adenosyl-L-methionine + Dihydroflavodoxin + [Formate C-acetyltransferase]-glycine <-> L-Methionine + 5'-Deoxyadenosine + Flavodoxin semiquinone + [Formate C-acetyltransferase]-glycin-2-yl radical in the cytosol. Formate acetyltransferase-glycine (EC 1.97.1.4), no gene assigned.
- H2O + Cyanoglycoside -> D-Glucose + Cyanohydrin in the cytosol. Cyanoglycoside glucohydrolase (EC 3.2.1.21), no gene assigned.
- cis-3-Chloro-2-propene-1-ol -> 2 H+ + cis-3-Chloroallyl aldehyde in the cytosol. rxn06889 (EC 1.1.1.1), no gene assigned.
- 2 H+ + O2- + Reduced rubredoxin <-> H2O2 + Oxidized rubredoxin in the cytosol. rubredoxin:superoxide oxidoreductase (EC 1.15.1.2), no gene assigned.
- H2O + Amide -> NH3 + Carboxylic acid in the cytosol. rxn07056 (EC 3.5.1.1, 3.5.1.2, 3.5.1.3, 3.5.1.4, 3.5.1.5, 3.5.1.6, 3.5.1.12, 3.5.1.19, 3.5.1.20, 3.5.1.29, 3.5.1.30, 3.5.1.35, 3.5.1.38, 3.5.1.42, 3.5.1.43, 3.5.1.44), no gene assigned.
- UDPglucuronate + N-Acetyl-beta-D-galactosaminyl-(1->4)-beta-D- glucuronosylproteoglycan <-> UDP + beta-D-Glucuronosyl-(1->3)-N-acetyl-beta-D-galactosaminyl-(1->4)- beta-D-glucuronosylproteoglycan in the cytosol. alpha-D-glucuronate:N-acetyl-beta-D-galactosaminyl-(1->4)-beta-D- (EC 2.4.1.226), no gene assigned.
- 2 GTP <-> 2 PPi + cdiGMP in the cytosol. rxn07846 (EC 4.6.1.-), no gene assigned.
- NADPH + H+ + 3-oxo-cis-dodec-5-enoyl-[acyl-carrier protein] -> NADP + (R)-3-hydroxy-cis-dodec-5-enoyl-[acyl-carrier protein] in the cytosol. 3-oxoacyl-[acyl-carrier-protein] reductase (n-C12:1) (EC 1.1.1.100), no gene assigned.
- NADPH + H+ + 3-oxo-cis-myristol-7-eoyl-[acyl-carrier protein] -> NADP + (R)-3-hydroxy-cis-myristol-7-eoyl-[acyl-carrier protein] in the cytosol. 3-oxoacyl-[acyl-carrier-protein] reductase (n-C14:1) (EC 1.1.1.100), no gene assigned.
- NADPH + H+ + 3-oxo-cis-palm-9-eoyl-[acyl-carrier protein] -> NADP + (R)-3-hydroxy-cis-palm-9-eoyl-[acyl-carrier protein] in the cytosol. 3-oxoacyl-[acyl-carrier-protein] reductase (n-C16:1) (EC 1.1.1.100), no gene assigned.
- NADPH + H+ + 3-Oxooctadecanoyl-[acyl-carrier protein] -> NADP + R-3-Hydroxyoctadecanoyl-acyl-carrierprotein- in the cytosol. 3-oxoacyl-[acyl-carrier-protein] reductase (n-C18:0) (EC 1.1.1.100), no gene assigned.
- NADPH + H+ + 3-oxo-cis-vacc-11-enoyl-[acyl-carrier protein] -> NADP + (R)-3-hydroxy-cis-vacc-11-enoyl-[acyl-carrier protein] in the cytosol. 3-oxoacyl-[acyl-carrier-protein] reductase (n-C18:1) (EC 1.1.1.100), no gene assigned.
- NADPH + H+ + Acetoacetyl-ACP -> NADP + (R)-3-Hydroxyacyl-[acyl-carrier protein] in the cytosol. 3-oxoacyl-[acyl-carrier-protein] reductase (n-C4:0) (EC 1.1.1.100), no gene assigned.
- 2 S-Adenosyl-L-methionine + Phosphatidylglycerol dihexadec-9-enoyl -> 2 S-Adenosyl-homocysteine + 2 H+ + cyclopropane phosphatidylglycerol dihexadec-9,10-cyclo-anoyl in the cytosol. cyclopropane fatty acid synthase (Phosphatidylglycerol, n-C16:0) (EC 2.1.1.79), no gene assigned.
- 2 S-Adenosyl-L-methionine + Phosphatidylglycerol dioctadec-11-enoyl -> 2 S-Adenosyl-homocysteine + 2 H+ + cyclopropane phosphatidylglycerol dioctadec-11,12-cyclo-anoyl in the cytosol. cyclopropane fatty acid synthase (Phosphatidylglycerol, n-C18:0) (EC 2.1.1.79), no gene assigned.
- ATP + 1,2-Diacyl-sn-glycerol didodecanoyl -> ADP + 1,2-didodecanoyl-sn-glycerol 3-phosphate in the cytosol. diacylglycerol kinase (n-C12:0) (EC 2.7.1.107), no gene assigned.
- ATP + 1,2-Diacyl-sn-glycerol ditetradecanoyl -> ADP + 1,2-ditetradecanoyl-sn-glycerol 3-phosphate in the cytosol. diacylglycerol kinase (n-C14:0) (EC 2.7.1.107), no gene assigned.
- ATP + 1,2-Diacyl-sn-glycerol ditetradec-7-enoyl -> ADP + 1,2-ditetradec-7-enoyl-sn-glycerol 3-phosphate in the cytosol. diacylglycerol kinase (n-C14:1) (EC 2.7.1.107), no gene assigned.
- ATP + 1,2-Diacyl-sn-glycerol dihexadecanoyl -> ADP + 1,2-dihexadecanoyl-sn-glycerol 3-phosphate in the cytosol. diacylglycerol kinase (n-C16:0) (EC 2.7.1.107), no gene assigned.
- ATP + 1,2-Diacyl-sn-glycerol dihexadec-9-enoyl -> ADP + 1,2-dihexadec-9-enoyl-sn-glycerol 3-phosphate in the cytosol. diacylglycerol kinase (n-C16:1) (EC 2.7.1.107), no gene assigned.
- ATP + 1,2-Diacyl-sn-glycerol dioctadecanoyl -> ADP + 1,2-dioctadecanoyl-sn-glycerol 3-phosphate in the cytosol. diacylglycerol kinase (n-C18:0) (EC 2.7.1.107), no gene assigned.
- ATP + 1,2-Diacyl-sn-glycerol dioctadec-11-enoyl -> ADP + 1,2-dioctadec-11-enoyl-sn-glycerol 3-phosphate in the cytosol. diacylglycerol kinase (n-C18:1) (EC 2.7.1.107), no gene assigned.
- NADH + H+ + trans-3-cis-5-dodecenoyl-[acyl-carrier protein] -> NAD + cis-dodec-5-enoyl-[acyl-carrier protein] in the cytosol. enoyl-[acyl-carrier-protein] reductase (NADH) (n-C12:1) (EC 1.3.1.9), no gene assigned.
- NADH + H+ + trans-3-cis-7-myristoleoyl-[acyl-carrier protein] -> NAD + Tetradecenoyl-ACP in the cytosol. enoyl-[acyl-carrier-protein] reductase (NADH) (n-C14:1) (EC 1.3.1.9), no gene assigned.
- NADH + H+ + trans-3-cis-9-palmitoleoyl-[acyl-carrier protein] -> NAD + Hexadecenoyl-ACP in the cytosol. enoyl-[acyl-carrier-protein] reductase (NADH) (n-C16:1) (EC 1.3.1.9), no gene assigned.
- NADH + H+ + trans-octadec-2-enoyl-[acyl-carrier protein] -> NAD + Octadecanoyl-ACP in the cytosol. enoyl-[acyl-carrier-protein] reductase (NADH) (n-C18:0) (EC 1.3.1.9), no gene assigned.
- NADH + H+ + trans-3-cis-11-vacceoyl-[acyl-carrier protein] -> NAD + Octadecenoyl-ACP in the cytosol. enoyl-[acyl-carrier-protein] reductase (NADH) (n-C18:1) (EC 1.3.1.9), no gene assigned.
- ATP + CoA + H+ + Decanoate -> PPi + AMP + Decanoyl-CoA in the cytosol. fatty-acid-CoA ligase (decanoate transport via vectoral Co-A coupling) (EC 6.2.1.3), no gene assigned.
- ATP + CoA + H+ + Hexanoate -> PPi + AMP + Hexanoyl-CoA in the cytosol. fatty-acid-CoA ligase (hexanoate transport via vectoral Co-A coupling) (EC 6.2.1.3), no gene assigned.
- ATP + CoA + H+ + octanoate -> PPi + AMP + Octanoyl-CoA in the cytosol. fatty-acid-CoA ligase (octanoate transport via vectoral Co-A coupling) (EC 6.2.1.3), no gene assigned.
- H2O + Glycerophosphoserine -> L-Serine + Glycerol-3-phosphate in the cytosol. Glycerophosphodiester phosphodiesterase (Glycerophosphoserine) (EC 3.1.4.46), no gene assigned.
- L-Serine + CDP-diacylglycerol -> CMP + phosphatidylserine (Ecoli) in the cytosol. Phosphatidylserine syntase (Ecoli) (EC 2.7.8.8), no gene assigned.
- H+ + phosphatidylserine (Ecoli) -> CO2 + Phosphatidylethanolamine (Ecoli) in the cytosol. Phosphatidylserine decarboxylase (Ecoli) (EC 4.1.1.65), no gene assigned.
- H2O + 1-Acyl-sn-glycero-3-phosphoethanolamine dodecanoyl -> H+ + Glycerophosphoethanolamine + ddca in the cytosol. Lysophospholipase L1 (2-acylglycerophosphoethanolamine, n-C12:0) (periplasm) (EC 3.1.1.5), no gene assigned.
- H2O + 1-Acyl-sn-glycero-3-phosphoethanolamine tetradecanoyl -> H+ + Glycerophosphoethanolamine + Myristic acid in the cytosol. Lysophospholipase L1 (2-acylglycerophosphoethanolamine, n-C14:0) (periplasm) (EC 3.1.1.5), no gene assigned.
- H2O + 1-Acyl-sn-glycero-3-phosphoethanolamine tetradec-7-enoyl -> H+ + Glycerophosphoethanolamine + tetradecenoate in the cytosol. Lysophospholipase L1 (2-acylglycerophosphoethanolamine, n-C14:1) (periplasm) (EC 3.1.1.5), no gene assigned.
- H2O + 1-Acyl-sn-glycero-3-phosphoethanolamine hexadecanoyl -> H+ + Palmitate + Glycerophosphoethanolamine in the cytosol. Lysophospholipase L1 (2-acylglycerophosphoethanolamine, n-C16:0) (periplasm) (EC 3.1.1.5), no gene assigned.
- H2O + 1-Acyl-sn-glycero-3-phosphoethanolamine hexadec-9-enoyl -> H+ + Glycerophosphoethanolamine + hexadecenoate in the cytosol. Lysophospholipase L1 (2-acylglycerophosphoethanolamine, n-C16:1) (periplasm) (EC 3.1.1.5), no gene assigned.
- H2O + H+ + L-2-Lysophosphatidylethanolamine -> Glycerophosphoethanolamine + ocdca in the cytosol. Lysophospholipase L1 (2-acylglycerophosphoethanolamine, n-C18:0) (periplasm) (EC 3.1.1.5), no gene assigned.
- H2O + L-2-Lysophosphatidylethanolamine -> H+ + Glycerophosphoethanolamine + octadecenoate in the cytosol. Lysophospholipase L1 (2-acylglycerophosphoethanolamine, n-C18:1) (periplasm) (EC 3.1.1.5), no gene assigned.
- H2O + 1-Acyl-sn-glycero-3-phosphoglycerol dodecanoyl -> H+ + ddca + Glycerophosphoglycerol in the cytosol. Lysophospholipase L1 (2-acylglycerophosphoglycerol, n-C12:0) (periplasm) (EC 3.1.1.5), no gene assigned.
- H2O + Glycerophosphoglycerol -> Glycerol-3-phosphate + Glycerol in the cytosol. Glycerophosphodiester phosphodiesterase (Glycerophosphoglycerol) (EC 3.1.4.46), no gene assigned.
- H2O + 1-Acyl-sn-glycero-3-phosphoglycerol tetradecanoyl -> H+ + Glycerophosphoglycerol + Myristic acid in the cytosol. Lysophospholipase L1 (2-acylglycerophosphoglycerol, n-C14:0) (periplasm) (EC 3.1.1.5), no gene assigned.
- H2O + 1-Acyl-sn-glycero-3-phosphoglycerol tetradec-7-enoyl -> H+ + Glycerophosphoglycerol + tetradecenoate in the cytosol. Lysophospholipase L1 (2-acylglycerophosphoglycerol, n-C14:1) (periplasm) (EC 3.1.1.5), no gene assigned.
- H2O + 1-Acyl-sn-glycero-3-phosphoglycerol hexadecanoyl -> H+ + Palmitate + Glycerophosphoglycerol in the cytosol. Lysophospholipase L1 (2-acylglycerophosphoglycerol, n-C16:0) (periplasm) (EC 3.1.1.5), no gene assigned.
- H2O + 1-Acyl-sn-glycero-3-phosphoglycerol hexadec-9-enoyl -> H+ + Glycerophosphoglycerol + hexadecenoate in the cytosol. Lysophospholipase L1 (2-acylglycerophosphoglycerol, n-C16:1) (periplasm) (EC 3.1.1.5), no gene assigned.
- H2O + 1-Acyl-sn-glycero-3-phosphoglycerol octadecanoyl -> H+ + ocdca + Glycerophosphoglycerol in the cytosol. Lysophospholipase L1 (2-acylglycerophosphoglycerol, n-C18:0) (periplasm) (EC 3.1.1.5), no gene assigned.
- H2O + 1-Acyl-sn-glycero-3-phosphoglycerol octadec-11-enoyl -> H+ + Glycerophosphoglycerol + octadecenoate in the cytosol. Lysophospholipase L1 (2-acylglycerophosphoglycerol, n-C18:1) (periplasm) (EC 3.1.1.5), no gene assigned.
- H2O + 2-dodecanoyl-sn-glycerol 3-phosphate -> H+ + Glycerol-3-phosphate + ddca in the cytosol. Lysophospholipase L2 (2-acylglycerophosphotidate, n-C12:0) (EC 3.1.1.5), no gene assigned.
- H2O + 2-tetradecanoyl-sn-glycerol 3-phosphate -> H+ + Glycerol-3-phosphate + Myristic acid in the cytosol. Lysophospholipase L2 (2-acylglycerophosphotidate, n-C14:0) (EC 3.1.1.5), no gene assigned.
- H2O + 2-tetradec-7-enoyl-sn-glycerol 3-phosphate -> H+ + Glycerol-3-phosphate + tetradecenoate in the cytosol. Lysophospholipase L2 (2-acylglycerophosphotidate, n-C14:1) (EC 3.1.1.5), no gene assigned.
- H2O + 2-hexadecanoyl-sn-glycerol 3-phosphate -> H+ + Glycerol-3-phosphate + Palmitate in the cytosol. Lysophospholipase L2 (2-acylglycerophosphotidate, n-C16:0) (EC 3.1.1.5), no gene assigned.
- H2O + 2-hexadec-9-enoyl-sn-glycerol 3-phosphate -> H+ + Glycerol-3-phosphate + hexadecenoate in the cytosol. Lysophospholipase L2 (2-acylglycerophosphotidate, n-C16:1) (EC 3.1.1.5), no gene assigned.
- H2O + 2-octadecanoyl-sn-glycerol 3-phosphate -> H+ + Glycerol-3-phosphate + ocdca in the cytosol. Lysophospholipase L2 (2-acylglycerophosphotidate, n-C18:0) (EC 3.1.1.5), no gene assigned.
- H2O + 2-octadec-11-enoyl-sn-glycerol 3-phosphate -> H+ + Glycerol-3-phosphate + octadecenoate in the cytosol. Lysophospholipase L2 (2-acylglycerophosphotidate, n-C18:1) (EC 3.1.1.5), no gene assigned.
- H2O + 2-Acyl-sn-glycero-3-phosphoethanolamine dodecanoyl -> H+ + Glycerophosphoethanolamine + ddca in the cytosol. Lysophospholipase L2 (2-acylglycerophosphoethanolamine, n-C12:0) (EC 3.1.1.5), no gene assigned.
- H2O + 2-Acyl-sn-glycero-3-phosphoethanolamine tetradecanoyl -> H+ + Glycerophosphoethanolamine + Myristic acid in the cytosol. Lysophospholipase L2 (2-acylglycerophosphoethanolamine, n-C14:0) (EC 3.1.1.5), no gene assigned.
- H2O + 2-Acyl-sn-glycero-3-phosphoethanolamine tetradec-7-enoyl -> H+ + Glycerophosphoethanolamine + tetradecenoate in the cytosol. Lysophospholipase L2 (2-acylglycerophosphoethanolamine, n-C14:1) (EC 3.1.1.5), no gene assigned.
- H2O + 2-Acyl-sn-glycero-3-phosphoethanolamine (n-C16:0) -> H+ + Palmitate + Glycerophosphoethanolamine in the cytosol. Lysophospholipase L2 (2-acylglycerophosphoethanolamine, n-C16:0) (EC 3.1.1.5), no gene assigned.
- H2O + 2-Acyl-sn-glycero-3-phosphoethanolamine hexadec-9-enoyl -> H+ + Glycerophosphoethanolamine + hexadecenoate in the cytosol. Lysophospholipase L2 (2-acylglycerophosphoethanolamine, n-C16:1) (EC 3.1.1.5), no gene assigned.
- H2O + 2-Acyl-sn-glycero-3-phosphoethanolamine (n-C18:0) -> H+ + Glycerophosphoethanolamine + ocdca in the cytosol. Lysophospholipase L2 (2-acylglycerophosphoethanolamine, n-C18:0) (EC 3.1.1.5), no gene assigned.
- H2O + 2-Acyl-sn-glycero-3-phosphoethanolamine octadec-11-enoyl -> H+ + Glycerophosphoethanolamine + octadecenoate in the cytosol. Lysophospholipase L2 (2-acylglycerophosphoethanolamine, n-C18:1) (EC 3.1.1.5), no gene assigned.
- H2O + 2-Acyl-sn-glycero-3-phosphoglycerol dodecanoyl -> H+ + ddca + Glycerophosphoglycerol in the cytosol. Lysophospholipase L2 (2-acylglycerophosphoglycerol, n-C12:0) (EC 3.1.1.5), no gene assigned.
- H2O + 2-Acyl-sn-glycero-3-phosphoglycerol tetradecanoyl -> H+ + Glycerophosphoglycerol + Myristic acid in the cytosol. Lysophospholipase L2 (2-acylglycerophosphoglycerol, n-C14:0) (EC 3.1.1.5), no gene assigned.
- H2O + 2-Acyl-sn-glycero-3-phosphoglycerol tetradec-7-enoyl -> H+ + Glycerophosphoglycerol + tetradecenoate in the cytosol. Lysophospholipase L2 (2-acylglycerophosphoglycerol, n-C14:1) (EC 3.1.1.5), no gene assigned.
- H2O + 2-Acyl-sn-glycero-3-phosphoglycerol hexadecanoyl -> H+ + Palmitate + Glycerophosphoglycerol in the cytosol. Lysophospholipase L2 (2-acylglycerophosphoglycerol, n-C16:0) (EC 3.1.1.5), no gene assigned.
- H2O + 2-Acyl-sn-glycero-3-phosphoglycerol hexadec-9-enoyl -> H+ + Glycerophosphoglycerol + hexadecenoate in the cytosol. Lysophospholipase L2 (2-acylglycerophosphoglycerol, n-C16:1) (EC 3.1.1.5), no gene assigned.
- H2O + 2-Acyl-sn-glycero-3-phosphoglycerol octadecanoyl -> H+ + ocdca + Glycerophosphoglycerol in the cytosol. Lysophospholipase L2 (2-acylglycerophosphoglycerol, n-C18:0) (EC 3.1.1.5), no gene assigned.
- H2O + 2-Acyl-sn-glycero-3-phosphoglycerol octadec-11-enoyl -> H+ + Glycerophosphoglycerol + octadecenoate in the cytosol. Lysophospholipase L2 (2-acylglycerophosphoglycerol, n-C18:1) (EC 3.1.1.5), no gene assigned.
- ATP + L-Lysine + H+ + tRNA(Lys) -> PPi + AMP + L-Lysine-tRNA (Lys) in the cytosol. Lysyl-tRNA synthetase (EC 6.1.1.6), no gene assigned.
- H2O + two disacharide linked murein units, pentapeptide crosslinked tetrapeptide (A2pm->D-ala) (middle of chain) <-> Ala-Ala + two disacharide linked murein units, tripeptide crosslinked tetrapeptide (A2pm->D-ala) (middle of chain) in the cytosol. murein L,D-carboxypeptidase (murein5px4p) (periplasm) (EC 3.4.17.13), no gene assigned.
- H2O + two linked disacharide pentapeptide murein units (uncrosslinked, middle of chain) <-> Ala-Ala + two linked disacharide pentapeptide and tripeptide murein units (uncrosslinked, middle of chain) in the cytosol. murein L,D-carboxypeptidase (murein5p5p) (periplasm) (EC 3.4.17.13), no gene assigned.
- H2O + GTP -> H+ + Guanosine + Triphosphate in the cytosol. Nucleoside triphosphate tripolyhydrolase (EC 3.1.5.1), no gene assigned.
- AMP + H+ + Triphosphate <-> ADP + PPi in the cytosol. adenylate kinase (Inorganic triphosphate) (EC 2.7.4.3), no gene assigned.
- 1.5 O2 + ProtoporphyrinogenIX -> 3 H2O + Protoporphyrin in the cytosol. protoporphyrinogen oxidase (aerobic) (EC 1.3.3.4), no gene assigned.
- Fe2+ + Protoporphyrin <-> Heme + 2 H+ in the cytosol. ferrochelatase, no gene assigned.
- 3 Fumarate + ProtoporphyrinogenIX -> 3 Succinate + Protoporphyrin in the cytosol. protoporphyrinogen oxidase (anaerobic) (EC 1.3.3.4), no gene assigned.
- Amylose <-> Glycogen in the cytosol. 1,4-alpha-glucan branching enzyme (EC 2.4.1.18), no gene assigned.
- Phosphate + H+ + Glycogen <-> Glucose-1-phosphate + glycogen(n-1) in the cytosol. cpd00155 phosphorylase (EC 2.4.1.1), no gene assigned.
- Phosphate + H+ + branching glycogen <-> Glucose-1-phosphate + glycogen(n-1)branch in the cytosol. glycogen phosphorylase (EC 2.4.1.1), no gene assigned.
- ADPglucose + glycogen(n-1) <-> ADP + Glycogen in the cytosol. glycogen synthase (ADPGlc) (EC 2.4.1.21), no gene assigned.
- Glycogen <-> branching glycogen in the cytosol. 1,4-alpha-glucan branching enzyme (glycogen -> bglycogen) (EC 2.4.1.18), no gene assigned.
- UDP-glucose + glycogen(n-1) <-> UDP + Glycogen in the cytosol. glycogen synthase (UDPGlc) (EC 2.4.1.11), no gene assigned.
- NADH + L-Glutamyl 5-phosphate <-> NAD + Phosphate + L-Glutamate5-semialdehyde in the cytosol. glutamate-5-semialdehyde dehydrogenase (EC 1.2.1.41), no gene assigned.
- ATP + CoA + H+ + hexacosanoate -> PPi + AMP + Hexacosanoyl-CoA in the cytosol. fatty-acid--CoA ligase (n-C26:0), peroxisomal (EC 6.2.1.3), no gene assigned.
- ATP + CoA + H+ + tetracosanoate -> PPi + AMP + Lignoceroyl-CoA in the cytosol. fatty-acid--CoA ligase (n-C24:0), peroxisomal (EC 6.2.1.3), no gene assigned.
- ATP + CoA + H+ + octadecynoate -> PPi + AMP + Octadecynoyl-CoA in the cytosol. fatty-acid--CoA ligase (octadecynoate) (EC 6.2.1.3), no gene assigned.
- AIR -> Phosphate + Glycolaldehyde + Toxopyrimidine in the cytosol. 4-amino-5-hydroxymethyl-2-methylpyrimidine synthetase, no gene assigned.
- S-Adenosyl-L-methionine + Cytosine -> S-Adenosyl-homocysteine + H+ + 5-Methylcytosine in the cytosol. cytosine 5-methyltransferase (EC 2.1.1.37), no gene assigned.
- 2,3-Dihydroxy-3-methylvalerate -> H2O + (R)-2-Oxo-3-methylpentanoate in the cytosol. dihydroxy-acid dehydratase (2,3-dihydroxy-3-methylpentanoate) (EC 4.2.1.9), no gene assigned.
- Starch <-> Dextrin in the cytosol. alpha-amylase (EC 3.2.1.1), no gene assigned.
- ATP + CoA + Fatty acid (Iso-C16:1) -> PPi + AMP + Iso-C16:1 CoA in the cytosol. fatty-acid--CoA ligase (Iso-C16:1) (EC 6.2.1.3), no gene assigned.
- ATP + CoA + Fatty acid (Anteiso-C17:1) -> PPi + AMP + Anteiso-C17:1 CoA in the cytosol. fatty-acid--CoA ligase (anteiso-C17:1) (EC 6.2.1.3), no gene assigned.
- ATP + CoA + Fatty acid (Iso-C17:1) -> PPi + AMP + Iso-C17:1 CoA in the cytosol. fatty-acid--CoA ligase (Iso-C17:1) (EC 6.2.1.3), no gene assigned.
- H2O + CMP + H+ -> NH3 + UMP in the cytosol. dCMP deaminase (CMP) (EC 3.5.4.12), no gene assigned.
- NAD + GTP -> NADP + GDP in the cytosol. NAD kinase (GTP) (EC 2.7.1.23), no gene assigned.
- NAD + dGTP -> NADP + dGDP in the cytosol. NAD kinase (dGTP) (EC 2.7.1.23), no gene assigned.
- NAD + TTP -> NADP + dTDP in the cytosol. NAD kinase (dTTP) (EC 2.7.1.23), no gene assigned.
- 45 CDPglycerol + N-Acetyl-beta-D-mannosaminyl-1,4-N-acetyl-D- glucosaminyldiphosphoundecaprenol -> 45 CMP + Prenol-45n teichoic acid in the cytosol. CDP-glycerol:poly(glycerophosphate) glycerophosphotransferase (EC 2.7.8.12), no gene assigned.
- CO2 + Diisoheptadecanoylphosphatidylethanolamine -> 2 H+ + Diisoheptadecanoylphosphatidylserine in the cytosol. isoheptadecanoyl-phosphatidylserine decarboxylase (EC 4.1.1.65), no gene assigned.
- CO2 + Dianteisoheptadecanoylphosphatidylethanolamine -> 2 H+ + Dianteisoheptadecanoylphosphatidylserine in the cytosol. anteisoheptadecanoyl-phosphatidylserine decarboxylase (EC 4.1.1.65), no gene assigned.
- CO2 + Diisotetradecanoylphosphatidylethanolamine -> 2 H+ + Diisotetradecanoylphosphatidylserine in the cytosol. isotetradecanoyl-phosphatidylserine decarboxylase (EC 4.1.1.65), no gene assigned.
- CO2 + Diisopentadecanoylphosphatidylethanolamine -> 2 H+ + Diisopentadecanoylphosphatidylserine in the cytosol. isopentadecanoyl-phosphatidylserine decarboxylase (EC 4.1.1.65), no gene assigned.
- CO2 + Dianteisopentadecanoylphosphatidylethanolamine -> 2 H+ + Dianteisopentadecanoylphosphatidylserine in the cytosol. anteisopentadecanoyl-phosphatidylserine decarboxylase (EC 4.1.1.65), no gene assigned.
- CO2 + Diisohexadecanoylphosphatidylethanolamine -> 2 H+ + Diisohexadecanoylphosphatidylserine in the cytosol. isohexadecanoyl-phosphatidylserine decarboxylase (EC 4.1.1.65), no gene assigned.
- ATP + 1,2-Diisoheptadecanoyl-sn-glycerol -> ADP + 1,2-diisoheptadecanoyl-sn-glycerol 3-phosphate in the cytosol. isoheptadecanoyl-Diacylglycerol kinase (EC 2.7.1.107), no gene assigned.
- ATP + 1,2-Dianteisoheptadecanoyl-sn-glycerol -> ADP + 1,2-dianteisoheptadecanoyl-sn-glycerol 3-phosphate in the cytosol. anteisoheptadecanoyl-Diacylglycerol kinase (EC 2.7.1.107), no gene assigned.
- ATP + 1,2-Diisotetradecanoyl-sn-glycerol -> ADP + 1,2-diisotetradecanoyl-sn-glycerol 3-phosphate in the cytosol. isotetradecanoyl-Diacylglycerol kinase (EC 2.7.1.107), no gene assigned.
- ATP + 1,2-Diisopentadecanoyl-sn-glycerol -> ADP + 1,2-diisopentadecanoyl-sn-glycerol 3-phosphate in the cytosol. isopentadecanoyl-Diacylglycerol kinase (EC 2.7.1.107), no gene assigned.
- ATP + 1,2-Dianteisopentadecanoyl-sn-glycerol -> ADP + 1,2-dianteisopentadecanoyl-sn-glycerol 3-phosphate in the cytosol. anteisopentadecanoyl-Diacylglycerol kinase (EC 2.7.1.107), no gene assigned.
- ATP + 1,2-Diisohexadecanoyl-sn-glycerol -> ADP + 1,2-diisohexadecanoyl-sn-glycerol 3-phosphate in the cytosol. isohexadecanoyl-Diacylglycerol kinase (EC 2.7.1.107), no gene assigned.
- 24 CDPglycerol + Diglucosyl-1,2 dipalmitoylglycerol -> 24 CMP + Palmitoyllipoteichoic acid (n=24), linked, unsubstituted in the cytosol. palmitoyl-lipoteichoic acid synthesis (n=24), linked, unsubstituted (EC 2.7.8.12), no gene assigned.
- 24 CDPglycerol + Diglucosyl-1,2 dimyristoylglycerol -> 24 CMP + Myristoyllipoteichoic acid (n=24), linked, unsubstituted in the cytosol. myristoyl-lipoteichoic acid synthesis (n=24), linked, unsubstituted (EC 2.7.8.12), no gene assigned.
- 24 CDPglycerol + Diglucosyl-1,2 distearoylglycerol -> 24 CMP + Stearoyllipoteichoic acid (n=24), linked, unsubstituted in the cytosol. stearoyl-lipoteichoic acid synthesis (n=24), linked, unsubstituted (EC 2.7.8.12), no gene assigned.
- 24 CDPglycerol + Diglucosyl-1,2 diisoheptadecanoylglycerol -> 24 CMP + Isoheptadecanoyllipoteichoic acid (n=24), linked, unsubstituted in the cytosol. isoheptadecanoyl-lipoteichoic acid synthesis (n=24), linked, unsubstituted (EC 2.7.8.12), no gene assigned.
- 24 CDPglycerol + Diglucosyl-1,2 dianteisoheptadecanoylglycerol -> 24 CMP + Anteisoheptadecanoyllipoteichoic acid (n=24), linked, unsubstituted in the cytosol. anteisoheptadecanoyl-lipoteichoic acid synthesis (n=24), linked, unsubstituted (EC 2.7.8.12), no gene assigned.
- 24 CDPglycerol + Diglucosyl-1,2 diisotetradecanoylglycerol -> 24 CMP + Isotetradecanoyllipoteichoic acid (n=24), linked, unsubstituted in the cytosol. isotetradecanoyl-lipoteichoic acid synthesis (n=24), linked, unsubstituted (EC 2.7.8.12), no gene assigned.
- 24 CDPglycerol + Diglucosyl-1,2 diisopentadecanoylglycerol -> 24 CMP + Isopentadecanoyllipoteichoic acid (n=24), linked, unsubstituted in the cytosol. isopentadecanoyl-lipoteichoic acid synthesis (n=24), linked, unsubstituted (EC 2.7.8.12), no gene assigned.
- 24 CDPglycerol + Diglucosyl-1,2 dianteisopentadecanoylglycerol -> 24 CMP + Anteisopentadecanoyllipoteichoic acid (n=24), linked, unsubstituted in the cytosol. anteisopentadecanoyl-lipoteichoic acid synthesis (n=24), linked, unsubstituted (EC 2.7.8.12), no gene assigned.
- 24 CDPglycerol + Diglucosyl-1,2 diisohexadecanoylglycerol -> 24 CMP + Isohexadecanoyllipoteichoic acid (n=24), linked, unsubstituted in the cytosol. isohexadecanoyl-lipoteichoic acid synthesis (n=24), linked, unsubstituted (EC 2.7.8.12), no gene assigned.
- ATP + CoA + H+ + fa1 -> PPi + AMP + Iso-C14:0 CoA in the cytosol. fatty-acid--CoA ligase (Iso-C14:0) (EC 6.2.1.3), no gene assigned.
- ATP + CoA + H+ + fa4 -> PPi + AMP + Anteiso-C15:0 CoA in the cytosol. fatty-acid--CoA ligase (anteiso-C15:0) (EC 6.2.1.3), no gene assigned.
- ATP + CoA + H+ + fa3 -> PPi + AMP + Iso-C15:0 CoA in the cytosol. fatty-acid--CoA ligase (Iso-C15:0) (EC 6.2.1.3), no gene assigned.
- ATP + CoA + H+ + fa6 -> PPi + AMP + Iso-C16:0 CoA in the cytosol. fatty-acid--CoA ligase (Iso-C16:0) (EC 6.2.1.3), no gene assigned.
- ATP + CoA + H+ + fa12 -> PPi + AMP + Anteiso-C17:0 CoA in the cytosol. fatty-acid--CoA ligase (anteiso-C17:0) (EC 6.2.1.3), no gene assigned.
- ATP + CoA + H+ + fa11 -> PPi + AMP + Iso-C17:0 CoA in the cytosol. fatty-acid--CoA ligase (Iso-C17:0) (EC 6.2.1.3), no gene assigned.
- S-Adenosyl-L-methionine + tRNA guanine -> S-Adenosyl-homocysteine + H+ + tRNA containing N1-methylguanine in the cytosol. S-Adenosyl-L-methionine:tRNA (guanine-N1-)-methyltransferase (EC 2.1.1.31), no gene assigned.
- S-Adenosyl-L-methionine + tRNA guanine -> S-Adenosyl-homocysteine + tRNA containing N7-methylguanine in the cytosol. S-Adenosyl-L-methionine:tRNA (guanine-N7-)-methyltransferase (EC 2.1.1.33), no gene assigned.
- H2O + Penicillin G -> H+ + Benzylpenicilloic acid in the cytosol. rxn11599 (EC 3.5.2.6), no gene assigned.
- PPi + AICAR <-> PRPP + C04051 in the cytosol. adenine phosphoribosyltransferase (EC 2.4.2.7), no gene assigned.
- H2O + Crotonyl-CoA <-> 3-Hydroxybutyryl-CoA in the cytosol. 3-Hydroxybutyryl-CoA-hydratase, no gene assigned.
- NAD + 3-Hydroxybutyryl-CoA <-> NADH + H+ + Acetoacetyl-CoA in the cytosol. 3-Hydroxybutyryl-CoA-reductase, no gene assigned.
- NADP + H+ + ferrodoxin (reduced form 4:2) <-> NADPH + ferrodoxin (oxidized form 4:2) in the cytosol. ferredoxin-NADP reductase (EC 1.18.1.2), no gene assigned.
- L-Proline + Ubiquinone-8 -> H+ + 1-Pyrroline-5-carboxylate + Ubiquinol-8 in the cytosol. proline oxidase (EC 1.5.1.2), no gene assigned.
- 2 Undecaprenyl-diphospho-N-acetylmuramoyl--N-acetylglucosamine-L-ala-D-glu-meso-2-6-diaminopimeloyl-D-ala-D-ala -> 2 H+ + 2 Bactoprenyl diphosphate + two linked disacharide pentapeptide murein units (uncrosslinked, middle of chain) in the cytosol. Peptidoglycan subunit synthesis, no gene assigned.
- ATP + N-Acetyl-D-glucosamine <-> ADP + N-Acetyl-D-glucosamine1-phosphate in the cytosol. ATP:N-acetyl-D-glucosamine 1-phosphotransferase (EC 2.7.1.162), no gene assigned.
- ATP + N-Acetyl-D-hexosamine <-> ADP + N-Acetyl-alpha-D-hexosamine 1-phosphate in the cytosol. ATP:N-acetyl-D-hexosamine 1-phosphotransferase (EC 2.7.1.162), no gene assigned.
- ATP + tRNA uridine + C15812 <-> PPi + AMP + C15811 + tRNA containing s2U in the cytosol. [enzyme]-S-sulfanylcysteine:tRNA-uridine sulfurtransferase(ATP-hydrolysing) (EC 2.8.1.4), no gene assigned.
- ATP + Protein tyrosine -> ADP + Protein tyrosine phosphate in the cytosol. ATP:[protein]-L-tyrosine O-phosphotransferase (receptor-type) (EC 2.7.10.1, 2.7.10.2, 2.7.12.1, 2.7.12.2), no gene assigned.
- H2O + Protein tyrosine phosphate -> Phosphate + H+ + Protein tyrosine in the cytosol. Protein-tyrosine-phosphate phosphohydrolase (EC 3.1.3.48), no gene assigned.